A KEGG organism pathway
Organism: Pectobacterium parmentieri SCC3193 (Prokaryotes > Bacteria > Enterobacteria > Pectobacterium)
The steps and any description are KEGG's general ones. This genome's genes are matched to them by orthology.

[Reaction sequence 1 (genes listed for only part of it)]
(1) L-Glutamate => 4-Aminobutanoate. Reaction R00261. No gene is listed for this step.
(2) 4-Aminobutanoate <=> Succinate semialdehyde. 4-Aminobutanoate + 2-Oxoglutarate <=> Succinate semialdehyde + L-Glutamate (R01648, EC 2.6.1.19). Catalysed by 4-aminobutyrate aminotransferase: W5S_2519.
(3) Succinate semialdehyde => Succinate. Succinate semialdehyde + NAD+ + H2O <=> Succinate + NADH + H+ (R00713, EC 1.2.1.16). Catalysed by succinate-semialdehyde dehydrogenase / glutarate-semialdehyde dehydrogenase: W5S_2518. Alternatively: Succinate semialdehyde + NADP+ + H2O <=> Succinate + NADPH + H+ (R00714, EC 1.2.1.16, 1.2.1.79). Catalysed by succinate-semialdehyde dehydrogenase / glutarate-semialdehyde dehydrogenase: W5S_2518.

[Further reactions]
  Acetyl-CoA <=> Acetoacetyl-CoA. 2 Acetyl-CoA <=> CoA + Acetoacetyl-CoA (R00238, EC 2.3.1.9). Catalysed by acetyl-CoA C-acetyltransferase: W5S_3169.
  Acetoacetyl-CoA <=> Acetoacetate. Acetoacetyl-CoA + Acetate <=> Acetoacetate + Acetyl-CoA (R01359, EC 2.8.3.8). Catalysed by acetate CoA/acetoacetate CoA-transferase alpha subunit: W5S_3167; acetate CoA/acetoacetate CoA-transferase beta subunit: W5S_3168.
  Succinate <=> Fumarate. Quinone + Succinate <=> Hydroquinone + Fumarate (R02164, EC 1.3.5.1). Catalysed by succinate dehydrogenase flavoprotein subunit: W5S_3093; succinate dehydrogenase iron-sulfur subunit: W5S_3092; succinate dehydrogenase cytochrome b subunit: W5S_3095; succinate dehydrogenase membrane anchor subunit: W5S_3094; succinate dehydrogenase flavoprotein subunit: W5S_4092; succinate dehydrogenase iron-sulfur subunit: W5S_4093; succinate dehydrogenase subunit C: W5S_4094; succinate dehydrogenase subunit D: W5S_4095.
  Pyruvate => Acetyl-CoA. Acetyl-CoA + Formate <=> CoA + Pyruvate (R00212, EC 2.3.1.54). Catalysed by formate C-acetyltransferase: W5S_1943.
  Pyruvate => (S)-2-Acetolactate. (S)-2-Acetolactate + CO2 <=> 2 Pyruvate (R00226, EC 2.2.1.6). Catalysed by acetolactate synthase I/II/III large subunit: W5S_4384, W5S_3933, W5S_3952, W5S_0742; acetolactate synthase I/III small subunit: W5S_3932, W5S_3953; acetolactate synthase II small subunit: W5S_4383.
  (S)-2-Acetolactate => (R)-Acetoin. (S)-2-Acetolactate <=> (R)-Acetoin + CO2 (R02948, EC 4.1.1.5). Catalysed by acetolactate decarboxylase: W5S_0741.
  (R)-Acetoin <=> (R,R)-Butane-2,3-diol. (R,R)-Butane-2,3-diol + NAD+ <=> (R)-Acetoin + NADH + H+ (R02946, EC 1.1.1.4). Catalysed by meso-butanediol dehydrogenase / (S,S)-butanediol dehydrogenase / diacetyl reductase: W5S_0317.
  Diacetyl => (R)-Acetoin. (R)-Acetoin + NAD+ <=> Diacetyl + NADH + H+ (R02855, EC 1.1.1.303). Catalysed by meso-butanediol dehydrogenase / (S,S)-butanediol dehydrogenase / diacetyl reductase: W5S_0317.
  Diacetyl => (S)-Acetoin. Diacetyl + NADH + H+ <=> (S)-Acetoin + NAD+ (R09078, EC 1.1.1.304). Catalysed by meso-butanediol dehydrogenase / (S,S)-butanediol dehydrogenase / diacetyl reductase: W5S_0317.
  (S)-Acetoin <=> (S,S)-Butane-2,3-diol. (S,S)-Butane-2,3-diol + NAD+ <=> (S)-Acetoin + NADH + H+ (R03707, EC 1.1.1.76). Catalysed by meso-butanediol dehydrogenase / (S,S)-butanediol dehydrogenase / diacetyl reductase: W5S_0317.
  Pyruvate => Acetyl-CoA. 2 Reduced ferredoxin + Acetyl-CoA + CO2 + 2 H+ <=> 2 Oxidized ferredoxin + Pyruvate + CoA (R01196, EC 1.2.7.1). Catalysed by pyruvate-ferredoxin/flavodoxin oxidoreductase: W5S_0824.
  Butanal => Butanoyl-CoA. Butanal + CoA + NAD+ <=> Butanoyl-CoA + NADH + H+ (R01172, EC 1.2.1.10). Catalysed by acetaldehyde dehydrogenase / alcohol dehydrogenase: W5S_2228.
  Butanoyl-CoA <=> Butanoic acid. Butanoyl-CoA + Acetate <=> Butanoic acid + Acetyl-CoA (R01179, EC 2.8.3.8). Catalysed by acetate CoA/acetoacetate CoA-transferase alpha subunit: W5S_3167; acetate CoA/acetoacetate CoA-transferase beta subunit: W5S_3168.
  Crotonoyl-CoA <=> (S)-3-Hydroxybutanoyl-CoA. (S)-3-Hydroxybutanoyl-CoA <=> Crotonoyl-CoA + H2O (R03026, EC 4.2.1.17). Catalysed by 3-hydroxyacyl-CoA dehydrogenase / enoyl-CoA hydratase / 3-hydroxybutyryl-CoA epimerase: W5S_1328; 3-hydroxyacyl-CoA dehydrogenase / enoyl-CoA hydratase / 3-hydroxybutyryl-CoA epimerase / enoyl-CoA isomerase: W5S_4403.
  (S)-3-Hydroxybutanoyl-CoA <=> Acetoacetyl-CoA. (S)-3-Hydroxybutanoyl-CoA + NAD+ <=> Acetoacetyl-CoA + NADH + H+ (R01975, EC 1.1.1.35). Catalysed by 3-hydroxyacyl-CoA dehydrogenase / enoyl-CoA hydratase / 3-hydroxybutyryl-CoA epimerase: W5S_1328; 3-hydroxyacyl-CoA dehydrogenase / enoyl-CoA hydratase / 3-hydroxybutyryl-CoA epimerase / enoyl-CoA isomerase: W5S_4403.
  (S)-3-Hydroxybutanoyl-CoA <=> (R)-3-Hydroxybutanoyl-CoA (R03276, EC 5.1.2.3). Catalysed by 3-hydroxyacyl-CoA dehydrogenase / enoyl-CoA hydratase / 3-hydroxybutyryl-CoA epimerase: W5S_1328; 3-hydroxyacyl-CoA dehydrogenase / enoyl-CoA hydratase / 3-hydroxybutyryl-CoA epimerase / enoyl-CoA isomerase: W5S_4403.
  meso-2,3-Butanediol <=> (R)-Acetoin. meso-2,3-Butanediol + NAD+ <=> (R)-Acetoin + NADH + H+ (R10505, EC 1.1.1.-). Catalysed by meso-butanediol dehydrogenase / (S,S)-butanediol dehydrogenase / diacetyl reductase: W5S_0317.

Name of this pathway: Butanoate metabolism - Pectobacterium parmentieri SCC3193
KEGG pathway pec00650
Class: Metabolism > Carbohydrate metabolism
